Carbon fixation in photosynthetic organisms in Corynebacterium halotolerans YIM 70093 = DSM 44683
Subsystem of Path2Models BMID000000142765, a genome-scale metabolic model of Corynebacterium halotolerans YIM 70093 = DSM 44683. It holds 18 reactions and 16 genes.
The model assigns no subsystems; reactions are grouped by the KEGG pathway of their KEGG reaction, so a group may be only a fragment of its pathway. Arrows are two-way because the pipeline did not curate directions.

- D-fructofuranose 1,6-bisphosphate(4-) <=> D-glyceraldehyde 3-phosphate + glycerone phosphate in the intracellular. D-fructose-1,6-bisphosphate D-glyceraldehyde-3-phosphate-lyase (glycerone-phosphate-forming) (EC 4.1.2.13), encoded by A605_12565.
- H(+) + NADH(2-) + 3-phosphonato-D-glyceroyl phosphate(4-) <=> D-glyceraldehyde 3-phosphate + NAD(+) + phosphate in the intracellular. D-glyceraldehyde-3-phosphate:NAD+ oxidoreductase (phosphorylating) (EC 1.2.1.12, 1.2.1.13, 1.2.1.59), encoded by A605_04695 or A605_07675.
- glycerone phosphate <=> D-glyceraldehyde 3-phosphate in the intracellular. D-glyceraldehyde-3-phosphate aldose-ketose-isomerase (EC 5.3.1.1), encoded by A605_07665.
- sedoheptulose 7-phosphate(2-) + D-glyceraldehyde 3-phosphate <=> D-xylulose 5-phosphate(2-) + D-ribose 5-phosphate in the intracellular. Sedoheptulose-7-phosphate:D-glyceraldehyde-3-phosphate glycolaldehyde transferase (EC 2.2.1.1), encoded by A605_07630.
- D-ribulose 5-phosphate(2-) <=> D-ribose 5-phosphate in the intracellular. D-ribose-5-phosphate aldose-ketose-isomerase (EC 5.3.1.20, 5.3.1.6), encoded by A605_11185.
- D-xylulose 5-phosphate(2-) <=> D-ribulose 5-phosphate(2-) in the intracellular. D-Ribulose-5-phosphate 3-epimerase (EC 5.1.3.1), encoded by A605_07725.
- D-xylulose 5-phosphate(2-) + D-erythrose 4-phosphate(2-) <=> D-glyceraldehyde 3-phosphate + beta-D-fructofuranose 6-phosphate(2-) in the intracellular. D-Fructose 6-phosphate:D-glyceraldehyde-3-phosphate glycolaldehyde transferase (EC 2.2.1.1), encoded by A605_07630.
- H(+) + 3-phosphonato-D-glyceroyl phosphate(4-) + NADPH <=> NADP(+) + D-glyceraldehyde 3-phosphate + phosphate in the intracellular. D-glyceraldehyde-3-phosphate:NADP+ oxidoreductase (phosphorylating) (EC 1.2.1.13, 1.2.1.59), encoded by A605_04695 or A605_07675.
- H(+) + oxaloacetate + NADPH <=> NADP(+) + (S)-malate in the intracellular. (S)-malate:NADP+ oxidoreductase (EC 1.1.1.299, 1.1.1.82), encoded by A605_11020.
- H(+) + NADH(2-) + oxaloacetate <=> NAD(+) + (S)-malate in the intracellular. (S)-malate:NAD+ oxidoreductase (EC 1.1.1.299, 1.1.1.37, 1.1.1.38), encoded by A605_11020.
- NAD(+) + (S)-malate <=> NADH(2-) + CO(2) + pyruvate in the intracellular. (S)-malate:NAD+ oxidoreductase (decarboxylating) (EC 1.1.1.38, 1.1.1.39, 1.1.1.40, 4.1.1.3), encoded by A605_00820.
- H(+) + oxaloacetate + phosphate <=> CO(2) + H2O + phosphoenolpyruvate in the intracellular. phosphate:oxaloacetate carboxy-lyase (adding phosphate;phosphoenolpyruvate-forming) (EC 4.1.1.31), encoded by A605_07660 or A605_12990.
- CO(2) + ADP + phosphoenolpyruvate <=> ATP + oxaloacetate in the intracellular. ATP:oxaloacetate carboxy-lyase (transphosphorylating;phosphoenolpyruvate-forming) (EC 4.1.1.49), encoded by A605_07660 or A605_12990.
- oxaloacetate + L-glutamate <=> 2-oxoglutarate + L-aspartate(1-) in the intracellular. L-Aspartate:2-oxoglutarate aminotransferase (EC 2.6.1.1), encoded by A605_12840.
- pyruvate + L-glutamate <=> 2-oxoglutarate + L-alanine zwitterion in the intracellular. L-Alanine:2-oxoglutarate aminotransferase (EC 2.6.1.2), encoded by A605_12840 or A605_11315.
- H2O + D-fructofuranose 1,6-bisphosphate(4-) <=> beta-D-fructofuranose 6-phosphate(2-) + phosphate in the intracellular. D-Fructose-1,6-bisphosphate 1-phosphohydrolase (EC 3.1.3.11), encoded by A605_05030 or A605_06380.
- D-erythrose 4-phosphate(2-) + glycerone phosphate <=> sedoheptulose 1,7-bisphosphate(4-) in the intracellular. Sedoheptulose 1,7-bisphosphate D-glyceraldehyde-3-phosphate-lyase (EC 4.1.2.-, 4.1.2.13), encoded by A605_12565.
- 3-phosphonato-D-glyceroyl phosphate(4-) + ADP <=> 3-phospho-D-glycerate + ATP in the intracellular. ATP:3-phospho-D-glycerate 1-phosphotransferase (EC 2.7.2.3), encoded by A605_07670.